Phenylalanine, tyrosine and tryptophan biosynthesis in Thermotoga maritima (strain ATCC 43589 / MSB8 / DSM 3109 / JCM 10099)
Subsystem of Path2Models BMID000000140535, a genome-scale metabolic model of Thermotoga maritima (strain ATCC 43589 / MSB8 / DSM 3109 / JCM 10099). It holds 29 reactions and 37 genes.
The model assigns no subsystems; reactions are grouped by the KEGG pathway of their KEGG reaction, so a group may be only a fragment of its pathway. Arrows are two-way because the pipeline did not curate directions.

1. L-serine hydro-lyase [adding 1-C-(indol-3-yl)glycerol 3-phosphate; L-tryptophan and glyceraldehyde-3-phosphate-forming] (MNXR5139_i), EC 4.2.1.20
   H2O + D-glyceraldehyde 3-phosphate + L-tryptophan zwitterion <=> L-serine + (1S,2R)-1-C-(indol-3-yl)glycerol 3-phosphate(2-)  (intracellular)
   Genes: TM0137 or TM0138 or TM0539 or MetaCyc_GC6P_138_MONOMER or MetaCyc_GC6P_563_MONOMER
   KEGG R02722

2. (1S,2R)-1-C-(indol-3-yl)glycerol 3-phosphate D-glyceraldehyde-3-phosphate-lyase (MNXR5141_i), EC 4.1.2.8, 4.2.1.20
   indole + D-glyceraldehyde 3-phosphate <=> (1S,2R)-1-C-(indol-3-yl)glycerol 3-phosphate(2-)  (intracellular)
   Genes: TM0137 or MetaCyc_GC6P_137_MONOMER or MetaCyc_GC6P_138_MONOMER or MetaCyc_GC6P_563_MONOMER
   KEGG R02340

3. 1-(2-Carboxyphenylamino)-1-deoxy-D-ribulose-5-phosphate carboxy-lyase(cyclizing) (MNXR3091_i), EC 4.1.1.48
   H(+) + 1-(2-carboxylatophenylamino)-1-deoxy-D-ribulose 5-phosphate(3-) <=> CO(2) + H2O + (1S,2R)-1-C-(indol-3-yl)glycerol 3-phosphate(2-)  (intracellular)
   Genes: TM0140 or MetaCyc_GC6P_140_MONOMER
   KEGG R03508

4. prephenate hydro-lyase (decarboxylating; phenylpyruvate-forming) (MNXR4404_i), EC 1.3.1.12, 4.2.1.51, 4.2.1.91
   H(+) + prephenate <=> CO(2) + H2O + keto-phenylpyruvate  (intracellular)
   Genes: TM0155
   KEGG R01373

5. L-arogenate hydro-lyase (decarboxylating; L-phenylalanine-forming) (MNXR8552_i), EC 4.2.1.51, 4.2.1.91
   H(+) + L-arogenate(1-) <=> CO(2) + H2O + L-phenylalanine  (intracellular)
   Genes: TM0155
   KEGG R00691

6. Prephenate:NAD+ oxidoreductase(decarboxylating) (MNXR4402_i), EC 1.3.1.12, 1.3.1.43, 1.3.1.52
   prephenate + NAD(+) <=> NADH(2-) + CO(2) + 3-(4-hydroxyphenyl)pyruvate  (intracellular)
   Genes: TM0344 or MetaCyc_GC6P_358_MONOMER
   KEGG R01728

7. L-tyrosine:2-oxoglutarate aminotransferase (MNXR32524_i), EC 2.6.1.1, 2.6.1.5, 2.6.1.57, 2.6.1.9
   2-oxoglutarate + L-tyrosine zwitterion <=> 3-(4-hydroxyphenyl)pyruvate + L-glutamate  (intracellular)
   Genes: TM1255 or TM1698 or TM1040 or MetaCyc_GC6P_1160_MONOMER
   KEGG R00734

8. Prephenate:NADP+ oxidoreductase(decarboxylating) (MNXR4403_i), EC 1.3.1.13, 1.3.1.43
   CO(2) + 3-(4-hydroxyphenyl)pyruvate + NADPH <=> NADP(+) + prephenate  (intracellular)
   Genes: TM0344 or MetaCyc_GC6P_358_MONOMER
   KEGG R01730

9. Shikimate:NADP+ 3-oxidoreductase (MNXR55917_i), EC 1.1.1.25, 1.1.1.282
   H(+) + NADPH + 3-Dehydroshikimate <=> NADP(+) + shikimate  (intracellular)
   Genes: TM0346 or MetaCyc_GC6P_360_MONOMER
   KEGG R02413

10. ATP:shikimate 3-phosphotransferase (MNXR4842_i), EC 2.7.1.71
   H(+) + 3-phosphoshikimate + ADP <=> ATP + shikimate  (intracellular)
   Genes: TM0348 or MetaCyc_GC6P_362_MONOMER
   KEGG R02412

11. Shikimate:pyrroloquinoline-quinone 3-oxidoreductase (MNXR59365_i), EC 1.1.5.8, 1.1.99.25
   3-Dehydroshikimate + pyrroloquinoline quinol(3-) <=> pyrroloquinoline quinone + shikimate  (intracellular)
   Genes: TM0346
   KEGG R02415

12. shikimate:NAD+ 3-oxidoreductase (MNXR56274_i), EC 1.1.1.-, 1.1.1.25, 1.1.1.282
   H(+) + NADH(2-) + 3-Dehydroshikimate <=> shikimate + NAD(+)  (intracellular)
   Genes: TM0346
   KEGG R06847

13. L-phenylalanine:NAD+ oxidoreductase (deaminating) (MNXR7121_i), EC 1.4.1.20, 1.4.1.9
   H2O + NAD(+) + L-phenylalanine <=> H(+) + NADH(2-) + NH4(+) + keto-phenylpyruvate  (intracellular)
   Genes: TM1040 or TM1255 or TM1698
   KEGG R00688

14. chorismate pyruvate-lyase (amino-accepting; anthranilate-forming) (MNXR729_i), EC 4.1.3.27
   H(+) + anthranilate + H2O + pyruvate <=> NH4(+) + chorismate(2-)  (intracellular)
   Genes: TM0141 or TM0142
   KEGG R00985

15. 5-O-(1-Carboxyvinyl)-3-phosphoshikimate phosphate-lyase (chorismate-forming) (MNXR1160_i), EC 4.2.3.5
   chorismate(2-) + phosphate <=> 5-O-(1-carboxylatovinyl)-3-phosphonatoshikimate  (intracellular)
   Genes: TM0347 or MetaCyc_GC6P_361_MONOMER
   KEGG R01714

16. Phosphoenolpyruvate:3-phosphoshikimate 5-O-(1-carboxyvinyl)-transferase (MNXR4464_i), EC 2.5.1.19
   3-phosphoshikimate + phosphoenolpyruvate <=> 5-O-(1-carboxylatovinyl)-3-phosphonatoshikimate + phosphate  (intracellular)
   Genes: TM0345 or MetaCyc_GC6P_359_MONOMER
   KEGG R03460

17. Chorismate pyruvate-lyase (amino-accepting) (MNXR32743_i), EC 4.1.3.27
   H(+) + anthranilate + pyruvate + L-glutamate <=> chorismate(2-) + L-glutamine zwitterion  (intracellular)
   Genes: TM0141 or TM0142 or MetaCyc_GC6P_142_MONOMER
   KEGG R00986

18. Chorismate pyruvatemutase (MNXR1159_i), EC 5.4.99.5
   chorismate(2-) <=> prephenate  (intracellular)
   Genes: TM0155 or MetaCyc_GC6P_156_MONOMER
   KEGG R01715

19. L-Phenylalanine:oxygen oxidoreductase (deaminating) (MNXR10200_i), EC 1.4.3.2
   H2O + dioxygen + L-phenylalanine <=> NH4(+) + keto-phenylpyruvate + hydrogen peroxide  (intracellular)
   Genes: TM1040 or TM1255 or TM1698
   KEGG R00689

20. L-Tyrosine:oxygen oxidoreductase (deaminating) (MNXR14134_i), EC 1.4.3.2
   H(+) + H2O + dioxygen + L-tyrosine zwitterion <=> H(+) + NH4(+) + 3-(4-hydroxyphenyl)pyruvate + hydrogen peroxide  (intracellular)
   Genes: TM1040 or TM1255 or TM1698
   KEGG R00729

21. L-tyrosine:pyruvate aminotransferase (MNXR18726_i), EC 2.6.1.58
   pyruvate + L-tyrosine zwitterion <=> 3-(4-hydroxyphenyl)pyruvate + L-alanine zwitterion  (intracellular)
   Genes: TM1040 or TM1255 or TM1698
   KEGG R09254

22. L-phenylalanine:pyruvate aminotransferase (MNXR8072_i), EC 2.6.1.58
   pyruvate + L-phenylalanine <=> keto-phenylpyruvate + L-alanine zwitterion  (intracellular)
   Genes: TM1040 or TM1255 or TM1698
   KEGG R00692

23. L-Phenylalanine:2-oxoglutarate aminotransferase (MNXR32168_i), EC 2.6.1.1, 2.6.1.24, 2.6.1.42, 2.6.1.5, 2.6.1.57, 2.6.1.58, 2.6.1.60, 2.6.1.7, 2.6.1.9
   2-oxoglutarate + L-phenylalanine <=> keto-phenylpyruvate + L-glutamate  (intracellular)
   Genes: TM1040 or TM1255 or TM1698 or MetaCyc_GC6P_1286_MONOMER or MetaCyc_GC6P_1437_MONOMER or MetaCyc_GC6P_1746_MONOMER
   KEGG R00694

24. L-serine hydro-lyase (adding indole; L-tryptophan-forming) (MNXR5140_i), EC 4.2.1.122, 4.2.1.20
   H2O + L-tryptophan zwitterion <=> indole + L-serine  (intracellular)
   Genes: TM0138 or TM0539 or TM0137 or MetaCyc_GC6P_138_MONOMER or MetaCyc_GC6P_563_MONOMER
   KEGG R00674

25. Phosphoenolpyruvate:D-erythrose-4-phosphate C-(1-carboxyvinyl)transferase (phosphate hydrolysing, 2-carboxy-2-oxoethyl-forming) (MNXR1486_i), EC 2.5.1.54, 4.1.2.15
   H2O + D-erythrose 4-phosphate(2-) + phosphoenolpyruvate <=> 7-phospho-2-dehydro-3-deoxy-D-arabino-heptonate + phosphate  (intracellular)
   Genes: TM0343 or MetaCyc_GC6P_357_MONOMER
   KEGG R01826

26. 2-Dehydro-3-deoxy-D-arabino-heptonate 7-phosphate phosphate-lyase (cyclyzing) (MNXR1594_i), EC 4.2.3.4, 4.6.1.3
   (-)-3-dehydroquinate + phosphate <=> 7-phospho-2-dehydro-3-deoxy-D-arabino-heptonate  (intracellular)
   Genes: TM0348 or MetaCyc_GC6P_362_MONOMER
   KEGG R03083

27. N-(5-Phospho-D-ribosyl)anthranilate:pyrophosphate phosphoribosyl-transferase (MNXR55047_i), EC 2.4.2.18
   anthranilate + 5-phosphoribosyl diphosphate <=> diphosphate(3-) + N-(5-phosphonato-beta-D-ribosyl)anthranilate  (intracellular)
   Genes: TM0141 or MetaCyc_GC6P_141_MONOMER
   KEGG R01073

28. N-(5-Phospho-beta-D-ribosyl)anthranilate ketol-isomerase (MNXR4422_i), EC 5.3.1.24
   N-(5-phosphonato-beta-D-ribosyl)anthranilate <=> 1-(2-carboxylatophenylamino)-1-deoxy-D-ribulose 5-phosphate(3-)  (intracellular)
   Genes: TM0139 or MetaCyc_GC6P_139_MONOMER
   KEGG R03509

29. 3-Dehydroquinate hydro-lyase (MNXR55233_i), EC 4.2.1.10
   H2O + 3-Dehydroshikimate <=> (-)-3-dehydroquinate  (intracellular)
   Genes: TM0349 or MetaCyc_GC6P_363_MONOMER
   KEGG R03084